Beta-alanine metabolism in an organism or community that the file does not name
Subsystem of Aliivibrio_sp_A11_bc57_testmultiplegenomes (TheMEMOLab/SalmonMicrobialGenomeAtlas_SMGA), a genome-scale metabolic model of an organism or community that the file does not name. It holds 3 reactions and 2 genes.

1. Aminobutyraldehyde Dehydrogenase (ABUTD), EC 1.2.1.-, 1.2.1.19, 1.2.1.3
   4-Aminobutanal + H2O + NAD+ -> 4-Aminobutanoate + 2 H+ + NADH  (cytosol)
   Genes: Aliivibrio_sp._A11_bc57__testmultiplegenomes.RAST.CDS.340 or Aliivibrio_sp._A11_bc57__testmultiplegenomes.RAST.CDS.1119

2. 4-Aminobutyraldehyde:nad[c]+ oxidoreductase (ABUTR)
   4-Aminobutanal + H2O + NADP+ <-> 4-Aminobutanoate + 2 H+ + NADPH  (cytosol)
   Genes: Aliivibrio_sp._A11_bc57__testmultiplegenomes.RAST.CDS.1119 or Aliivibrio_sp._A11_bc57__testmultiplegenomes.RAST.CDS.340

3. Beta-Aminopropion Aldehyde:NAD+ Oxidoreductase (BAMPPALDOX)
   beta-Aminopropion aldehyde + H2O + NAD+ -> beta-alanine + 2 H+ + NADH  (cytosol)
   Genes: Aliivibrio_sp._A11_bc57__testmultiplegenomes.RAST.CDS.1119 or Aliivibrio_sp._A11_bc57__testmultiplegenomes.RAST.CDS.340

Genes: Aliivibrio_sp._A11_bc57__testmultiplegenomes.RAST.CDS.340, Aliivibrio_sp._A11_bc57__testmultiplegenomes.RAST.CDS.1119